AGORA2 Campylobacter jejuni subsp jejuni 2008 831: Heme synthesis
Organism: Campylobacter jejuni subsp jejuni 2008 831
8 reactions and 8 genes.

1. Ferrochelatase, Cytosol (FCLTc)
   Fe2+ + Protoporphyrin -> 2 proton + Protoheme  (cytosol)
   Genes: CJE161_RS00860

2. glutamate-1-semialdehyde aminotransferase (G1SAT), EC 5.4.3.8
   L-Glutamate 1-semialdehyde <-> 5-Amino-4-oxopentanoate  (cytosol)
   Genes: CJE161_RS05805

3. Porphobilinogen Synthase (PPBNGS), EC 4.2.1.24
   2 5-Amino-4-oxopentanoate -> 2 Water + proton + Porphobilinogen  (cytosol)
   Genes: CJE161_RS00965

4. Hydroxymethylbilane Synthase (HMBS), EC 2.5.1.61, 4.3.1.8
   Water + 4 Porphobilinogen -> Hydroxymethylbilane + 4 Ammonium  (cytosol)
   Genes: CJE161_RS03525

5. Uroporphyrinogen-Iii Synthase (UPP3S), EC 4.2.1.75
   Hydroxymethylbilane -> Water + Uroporphyrinogen III  (cytosol)
   Genes: CJE161_RS07360 or WP_002878794.1

6. Uroporphyrinogen Decarboxylase (Uroporphyrinogen Iii) (UPPDC1), EC 4.1.1.37
   4 proton + Uroporphyrinogen III -> 4 Carbon dioxide + Coproporphyrinogen III  (cytosol)
   Genes: CJE161_RS07835

7. Coproporphyrinogen Oxidase (O2 Required) (CPPPGO), EC 1.3.3.3
   Coproporphyrinogen III + 2 proton + O2 -> 2 Carbon dioxide + 2 Water + Protoporphyrinogen IX  (cytosol)
   Genes: CJE161_RS04125

8. uroporphyrinogen decarboxylase (uroporphyrinogen I) (UPPDC2b), EC 4.1.1.37
   UroporphyrinogenI + 4 proton -> 4 Carbon dioxide + Coproporphyrinogen I  (cytosol)
   Genes: CJE161_RS07835